C_beijerinckii_791 (DriesClose/Validation-PaRMMoSaHN): PWY-8187
Organism: an organism or community that the file does not name
10 reactions and 5 genes.

- H2O + L-Arginine => NH3 + Citrulline in the cytosol. L-Arginine iminohydrolase (EC 3.5.3.6), no gene assigned.
- 2-Oxoglutarate + Ornithine <=> L-Glutamate + L-Glutamate5-semialdehyde in the cytosol. L-Ornithine:2-oxo-acid aminotransferase (EC 2.6.1.13), encoded by HFBJIN_22345 or HFBJIN_25260.
- L-Glutamate5-semialdehyde => H2O + H+ + 1-Pyrroline-5-carboxylate in the cytosol. L-glutamate 5-semialdehyde dehydratase (spontaneous), no gene assigned.
- 2 H+ + NADH + 1-Pyrroline-5-carboxylate => NAD + L-Proline in the cytosol. L-Proline:NAD+ 5-oxidoreductase (EC 1.5.1.2), encoded by HFBJIN_26300.
- L-Proline + Ubiquinone-8 => H+ + 1-Pyrroline-5-carboxylate + Ubiquinol-8 in the cytosol. proline oxidase (EC 1.5.1.2), encoded by HFBJIN_26300.
- 2 H+ + NADPH + 1-Pyrroline-5-carboxylate => NADP + L-Proline in the cytosol. L-Proline:NADP+ 5-oxidoreductase (EC 1.5.1.2), encoded by HFBJIN_26300.
- 2-Oxoglutarate + Ornithine => H2O + H+ + L-Glutamate + 3,4-Dihydro-2H-Pyrrole-2-carboxylate in the cytosol. L-ornithine:2-oxoglutarate aminotransferase (EC 2.6.1.13), encoded by HFBJIN_22345 or HFBJIN_25260.
- Carbamoylphosphate + Ornithine => Phosphate + H+ + Citrulline in the cytosol. Carbamoyl-phosphate:L-ornithine carbamoyltransferase (EC 2.1.3.3), encoded by HFBJIN_12750 or HFBJIN_22990.
- NAD + trans-4-Hydroxy-L-proline => 2 H+ + NADH + 3-Hydroxy-L-1-pyrroline-5-carboxylate in the cytosol. trans-4-Hydroxy-L-proline:NAD+ 5-oxidoreductase (EC 1.5.1.2), encoded by HFBJIN_26300.
- NADP + trans-4-Hydroxy-L-proline => 2 H+ + NADPH + 3-Hydroxy-L-1-pyrroline-5-carboxylate in the cytosol. trans-4-Hydroxy-L-proline:NADP+ 5-oxidoreductase (EC 1.5.1.2), encoded by HFBJIN_26300.